One subsystem of iMM904 (cselig/COBRApy_tools), a genome-scale metabolic model of Saccharomyces cerevisiae S288C: 13 reactions and 19 genes.

1. Aminobutyraldehyde dehydrogenase mitochondrial, EC 1.2.1.19
   4 Aminobutanal + H2O + NAD+ → 4 Aminobutanoate + 2 H + Nicotinamide adenine dinucleotide reduced  (mitochondria)
   Genes: ALD4 or ALD5

2. N acetylputrescine oxygen oxireductase deaminating, EC 1.4.3.4
   N Acetylputrescine + H2O + O2 → Hydrogen peroxide + N4 Acetylaminobutanal + Ammonium  (cytosol)

3. N4 AcetylaminobutanalNAD oxidoreductase, EC 1.2.1.3
   H2O + N4 Acetylaminobutanal + NAD+ → 4 Acetamidobutanoate + 2 H + Nicotinamide adenine dinucleotide reduced  (cytosol)

4. 4 acetamidobutyrate deacetylase, EC 3.5.1.63
   4 Acetamidobutanoate + H2O → 4 Aminobutanoate + Acetate  (cytosol)

5. glycylpeptide N tetradecanoyltransferase, EC 2.3.1.97
   Glycylpeptide + Tetradecanoyl CoA n C140CoA → CoA + N Tetradecanoylglycylpeptide  (cytosol)
   Genes: NMT1

6. nitrilase, EC 3.5.5.1
   alpha Aminopropiononitrile + 2 H2O → L Alanine + Ammonium  (cytosol)
   Genes: NIT1 or NIT2 or NIT3

7. g glutamyltransferase, EC 2.3.2.2
   L Alanine + Reduced glutathione → Cys Gly + 5 L Glutamyl L alanine  (cytosol)
   Genes: ECM38

8. nitrilase, EC 3.5.5.1
   gamma Amino gamma cyanobutanoate + 2 H2O → L Glutamate + Ammonium  (cytosol)
   Genes: NIT1 or NIT3 or NIT2

9. gamma glutamylcysteine synthetase, EC 6.3.2.2
   ATP + L Cysteine + L Glutamate → ADP + gamma L Glutamyl L cysteine + H + Phosphate  (cytosol)
   Genes: GSH1

10. glutathione synthetase, EC 6.3.2.3
   ATP + gamma L Glutamyl L cysteine + Glycine → ADP + Reduced glutathione + H + Phosphate  (cytosol)
   Genes: GSH2

11. glutathione peridoxase, EC 1.11.1.9
   2 Reduced glutathione + Hydrogen peroxide ⇌ Oxidized glutathione + 2 H2O  (cytosol)
   Genes: GRX2 or GRX1 or GPX2 or HYR1 or GPX1

12. glutathione oxidoreductase, EC 1.8.1.7
   Oxidized glutathione + H + Nicotinamide adenine dinucleotide phosphate reduced → 2 Reduced glutathione + NADP+  (cytosol)
   Genes: (GLR1 and GRX2) or (GLR1 and GRX1) or (GLR1 and GRX3) or (GLR1 and GRX4)

13. Peptide alpha N acetyltransferase, EC 2.3.1.88
   Acetyl CoA + peptide → Nalpha Acetylpeptide + CoA + H  (cytosol)
   Genes: NAT1 or NAT2

Genes: ALD4, ALD5, NMT1, GSH1, GLR1, GRX2, GRX1, GRX3, GRX4, GPX2, HYR1, GPX1, GSH2, ECM38, NIT1, NIT2, NIT3, NAT1, NAT2

Subsystem: Other Amino Acid Metabolism